Transport [c, erm] in Saccharomyces cerevisiae S288C
Subsystem of The Consensus Genome-Scale Metabolic Model of Yeast (SysBioChalmers/overflow), a genome-scale metabolic model of Saccharomyces cerevisiae S288C. It holds 143 reactions and 3 genes.

1. H+ transport, cytoplasm-ER membrane
   H+ [cytoplasm] -> H+ [endoplasmic reticulum membrane]

2. H+ transport, cytoplasm-ER membrane (reversible)
   H+ [endoplasmic reticulum membrane] -> H+ [cytoplasm]

3. H2O transport, cytoplasm-ER membrane
   0.429899 prot_P0CD90 [cytoplasm] + H2O [cytoplasm] -> H2O [endoplasmic reticulum membrane]
   Genes: AQY2 [YLL052C]

4. H2O transport, cytoplasm-ER membrane
   0.826086 prot_P0CD91 [cytoplasm] + H2O [cytoplasm] -> H2O [endoplasmic reticulum membrane]
   Genes: AQY1 [YPR192W]

5. H2O transport, cytoplasm-ER membrane (reversible)
   0.429899 prot_P0CD90 [cytoplasm] + H2O [endoplasmic reticulum membrane] -> H2O [cytoplasm]
   Genes: AQY2 [YLL052C]

6. H2O transport, cytoplasm-ER membrane (reversible)
   0.826086 prot_P0CD91 [cytoplasm] + H2O [endoplasmic reticulum membrane] -> H2O [cytoplasm]
   Genes: AQY1 [YPR192W]

7. CO2 transport, cytoplasm-ER membrane
   CO2 [cytoplasm] -> CO2 [endoplasmic reticulum membrane]

8. CO2 transport, cytoplasm-ER membrane (reversible)
   CO2 [endoplasmic reticulum membrane] -> CO2 [cytoplasm]

9. coenzyme A transport, cytoplasm-ER membrane
   CoA [cytoplasm] -> CoA [endoplasmic reticulum membrane]

10. coenzyme A transport, cytoplasm-ER membrane (reversible)
   CoA [endoplasmic reticulum membrane] -> CoA [cytoplasm]

11. NADPH transport, cytoplasm-ER membrane
   NADPH [cytoplasm] -> NADPH [endoplasmic reticulum membrane]

12. NADPH transport, cytoplasm-ER membrane (reversible)
   NADPH [endoplasmic reticulum membrane] -> NADPH [cytoplasm]

13. O2 transport, cytoplasm-ER membrane
   oxygen [cytoplasm] -> oxygen [endoplasmic reticulum membrane]

14. O2 transport, cytoplasm-ER membrane (reversible)
   oxygen [endoplasmic reticulum membrane] -> oxygen [cytoplasm]

15. NADH transport, cytoplasm-ER membrane
   NADH [cytoplasm] -> NADH [endoplasmic reticulum membrane]

16. NADH transport, cytoplasm-ER membrane (reversible)
   NADH [endoplasmic reticulum membrane] -> NADH [cytoplasm]

17. NAD transport, cytoplasm-ER membrane
   NAD [cytoplasm] -> NAD [endoplasmic reticulum membrane]

18. NAD transport, cytoplasm-ER membrane (reversible)
   NAD [endoplasmic reticulum membrane] -> NAD [cytoplasm]

19. diphosphate transport, cytoplasm-ER membrane
   diphosphate [cytoplasm] -> diphosphate [endoplasmic reticulum membrane]

20. diphosphate transport, cytoplasm-ER membrane (reversible)
   diphosphate [endoplasmic reticulum membrane] -> diphosphate [cytoplasm]

21. phosphate transport, cytoplasm-ER membrane
   phosphate [cytoplasm] -> phosphate [endoplasmic reticulum membrane]

22. phosphate transport, cytoplasm-ER membrane (reversible)
   phosphate [endoplasmic reticulum membrane] -> phosphate [cytoplasm]

23. CMP transport, cytoplasm-ER membrane
   CMP [cytoplasm] -> CMP [endoplasmic reticulum membrane]

24. CMP transport, cytoplasm-ER membrane (reversible)
   CMP [endoplasmic reticulum membrane] -> CMP [cytoplasm]

25. ATP transport, cytoplasm-ER membrane
   ATP [cytoplasm] -> ATP [endoplasmic reticulum membrane]

26. ATP transport, cytoplasm-ER membrane (reversible)
   ATP [endoplasmic reticulum membrane] -> ATP [cytoplasm]

27. AMP transport, cytoplasm-ER membrane
   AMP [cytoplasm] -> AMP [endoplasmic reticulum membrane]

28. AMP transport, cytoplasm-ER membrane (reversible)
   AMP [endoplasmic reticulum membrane] -> AMP [cytoplasm]

29. phosphatidate transport
   phosphatidate backbone [endoplasmic reticulum membrane] -> phosphatidate backbone [cytoplasm]
   Note: pseudo-reaction part of the SLIMEr formalism (PR #112); units in mg/gDWh

30. diglyceride transport
   diglyceride backbone [endoplasmic reticulum membrane] -> diglyceride backbone [cytoplasm]
   Note: pseudo-reaction part of the SLIMEr formalism (PR #112); units in mg/gDWh

31. sn-2-acyl-1-lysophosphatidylinositol transport
   sn-2-acyl-1-lysophosphatidylinositol backbone [endoplasmic reticulum membrane] -> sn-2-acyl-1-lysophosphatidylinositol backbone [cytoplasm]
   Note: pseudo-reaction part of the SLIMEr formalism (PR #112); units in mg/gDWh

32. ATP transport, EC 2.7.4.6
   ATP [cytoplasm] + ADP [endoplasmic reticulum membrane] -> ADP [cytoplasm] + ATP [endoplasmic reticulum membrane]
   Note: added after Gapfilling (PR #185); rhea:34999; unknown transporter

33. ATP transport (reversible), EC 2.7.4.6
   ADP [cytoplasm] + ATP [endoplasmic reticulum membrane] -> ATP [cytoplasm] + ADP [endoplasmic reticulum membrane]
   Note: added after Gapfilling (PR #185); rhea:34999; unknown transporter

34. laurate transport, cytoplasm-ER membrane
   laurate [cytoplasm] -> laurate [endoplasmic reticulum membrane]

35. laurate transport, cytoplasm-ER membrane (reversible)
   laurate [endoplasmic reticulum membrane] -> laurate [cytoplasm]

36. myristate transport, cytoplasm-ER membrane
   myristate [cytoplasm] -> myristate [endoplasmic reticulum membrane]

37. myristate transport, cytoplasm-ER membrane (reversible)
   myristate [endoplasmic reticulum membrane] -> myristate [cytoplasm]

38. palmitate transport, cytoplasm-ER membrane
   palmitate [cytoplasm] -> palmitate [endoplasmic reticulum membrane]

39. palmitate transport, cytoplasm-ER membrane (reversible)
   palmitate [endoplasmic reticulum membrane] -> palmitate [cytoplasm]

40. palmitoleate transport, cytoplasm-ER membrane
   palmitoleate [cytoplasm] -> palmitoleate [endoplasmic reticulum membrane]

41. palmitoleate transport, cytoplasm-ER membrane (reversible)
   palmitoleate [endoplasmic reticulum membrane] -> palmitoleate [cytoplasm]

42. stearate transport, cytoplasm-ER membrane
   stearate [cytoplasm] -> stearate [endoplasmic reticulum membrane]

43. stearate transport, cytoplasm-ER membrane (reversible)
   stearate [endoplasmic reticulum membrane] -> stearate [cytoplasm]

44. oleate transport, cytoplasm-ER membrane
   oleate [cytoplasm] -> oleate [endoplasmic reticulum membrane]

45. oleate transport, cytoplasm-ER membrane (reversible)
   oleate [endoplasmic reticulum membrane] -> oleate [cytoplasm]

46. malonyl-CoA transport, cytoplasm-ER membrane
   malonyl-CoA [cytoplasm] -> malonyl-CoA [endoplasmic reticulum membrane]

47. malonyl-CoA transport, cytoplasm-ER membrane (reversible)
   malonyl-CoA [endoplasmic reticulum membrane] -> malonyl-CoA [cytoplasm]

48. lauroyl-CoA transport, cytoplasm-ER membrane
   lauroyl-CoA [cytoplasm] -> lauroyl-CoA [endoplasmic reticulum membrane]

49. lauroyl-CoA transport, cytoplasm-ER membrane (reversible)
   lauroyl-CoA [endoplasmic reticulum membrane] -> lauroyl-CoA [cytoplasm]

50. myristoyl-CoA transport, cytoplasm-ER membrane
   myristoyl-CoA [cytoplasm] -> myristoyl-CoA [endoplasmic reticulum membrane]

51. myristoyl-CoA transport, cytoplasm-ER membrane (reversible)
   myristoyl-CoA [endoplasmic reticulum membrane] -> myristoyl-CoA [cytoplasm]

52. palmitoyl-CoA transport, cytoplasm-ER membrane
   palmitoyl-CoA [cytoplasm] -> palmitoyl-CoA [endoplasmic reticulum membrane]

53. palmitoyl-CoA transport, cytoplasm-ER membrane (reversible)
   palmitoyl-CoA [endoplasmic reticulum membrane] -> palmitoyl-CoA [cytoplasm]

54. palmitoleoyl-CoA transport, cytoplasm-ER membrane
   palmitoleoyl-CoA(4-) [cytoplasm] -> palmitoleoyl-CoA(4-) [endoplasmic reticulum membrane]

55. palmitoleoyl-CoA transport, cytoplasm-ER membrane (reversible)
   palmitoleoyl-CoA(4-) [endoplasmic reticulum membrane] -> palmitoleoyl-CoA(4-) [cytoplasm]

56. stearoyl-CoA transport, cytoplasm-ER membrane
   stearoyl-CoA [cytoplasm] -> stearoyl-CoA [endoplasmic reticulum membrane]

57. stearoyl-CoA transport, cytoplasm-ER membrane (reversible)
   stearoyl-CoA [endoplasmic reticulum membrane] -> stearoyl-CoA [cytoplasm]

58. oleoyl-CoA transport, cytoplasm-ER membrane
   oleoyl-CoA [cytoplasm] -> oleoyl-CoA [endoplasmic reticulum membrane]

59. oleoyl-CoA transport, cytoplasm-ER membrane (reversible)
   oleoyl-CoA [endoplasmic reticulum membrane] -> oleoyl-CoA [cytoplasm]

60. icosanoyl-CoA transport, cytoplasm-ER membrane
   icosanoyl-CoA [cytoplasm] -> icosanoyl-CoA [endoplasmic reticulum membrane]

61. icosanoyl-CoA transport, cytoplasm-ER membrane (reversible)
   icosanoyl-CoA [endoplasmic reticulum membrane] -> icosanoyl-CoA [cytoplasm]

62. docosanoyl-CoA transport, cytoplasm-ER membrane
   docosanoyl-CoA [cytoplasm] -> docosanoyl-CoA [endoplasmic reticulum membrane]

63. docosanoyl-CoA transport, cytoplasm-ER membrane (reversible)
   docosanoyl-CoA [endoplasmic reticulum membrane] -> docosanoyl-CoA [cytoplasm]

64. tetracosanoyl-CoA transport, cytoplasm-ER membrane
   tetracosanoyl-CoA [cytoplasm] -> tetracosanoyl-CoA [endoplasmic reticulum membrane]

65. tetracosanoyl-CoA transport, cytoplasm-ER membrane (reversible)
   tetracosanoyl-CoA [endoplasmic reticulum membrane] -> tetracosanoyl-CoA [cytoplasm]

66. hexacosanoyl-CoA transport, cytoplasm-ER membrane
   hexacosanoyl-CoA [cytoplasm] -> hexacosanoyl-CoA [endoplasmic reticulum membrane]

67. hexacosanoyl-CoA transport, cytoplasm-ER membrane (reversible)
   hexacosanoyl-CoA [endoplasmic reticulum membrane] -> hexacosanoyl-CoA [cytoplasm]

68. NADP(+) transport, cytoplasm-ER membrane
   NADP(+) [cytoplasm] -> NADP(+) [endoplasmic reticulum membrane]

69. NADP(+) transport, cytoplasm-ER membrane (reversible)
   NADP(+) [endoplasmic reticulum membrane] -> NADP(+) [cytoplasm]

70. glycerol 3-phosphate transport, cytoplasm-ER membrane
   glycerol 3-phosphate [cytoplasm] -> glycerol 3-phosphate [endoplasmic reticulum membrane]

71. glycerol 3-phosphate transport, cytoplasm-ER membrane (reversible)
   glycerol 3-phosphate [endoplasmic reticulum membrane] -> glycerol 3-phosphate [cytoplasm]

72. dihydroxyacetone phosphate transport, cytoplasm-ER membrane
   dihydroxyacetone phosphate [cytoplasm] -> dihydroxyacetone phosphate [endoplasmic reticulum membrane]

73. dihydroxyacetone phosphate transport, cytoplasm-ER membrane (reversible)
   dihydroxyacetone phosphate [endoplasmic reticulum membrane] -> dihydroxyacetone phosphate [cytoplasm]

74. CTP transport, cytoplasm-ER membrane
   CTP [cytoplasm] -> CTP [endoplasmic reticulum membrane]

75. CTP transport, cytoplasm-ER membrane (reversible)
   CTP [endoplasmic reticulum membrane] -> CTP [cytoplasm]

76. CDP transport, cytoplasm-ER membrane
   CDP [cytoplasm] -> CDP [endoplasmic reticulum membrane]

77. CDP transport, cytoplasm-ER membrane (reversible)
   CDP [endoplasmic reticulum membrane] -> CDP [cytoplasm]

78. CDP-ethanolamine transport, cytoplasm-ER membrane
   CDP-ethanolamine [cytoplasm] -> CDP-ethanolamine [endoplasmic reticulum membrane]

79. CDP-ethanolamine transport, cytoplasm-ER membrane (reversible)
   CDP-ethanolamine [endoplasmic reticulum membrane] -> CDP-ethanolamine [cytoplasm]

80. CDP-choline transport, cytoplasm-ER membrane
   CDP-choline [cytoplasm] -> CDP-choline [endoplasmic reticulum membrane]

81. CDP-choline transport, cytoplasm-ER membrane (reversible)
   CDP-choline [endoplasmic reticulum membrane] -> CDP-choline [cytoplasm]

82. L-serine transport, cytoplasm-ER membrane
   3.12301 prot_P19145 [cytoplasm] + L-serine [cytoplasm] -> L-serine [endoplasmic reticulum membrane]
   Genes: GAP1 [YKR039W]

83. L-serine transport, cytoplasm-ER membrane (reversible)
   3.12301 prot_P19145 [cytoplasm] + L-serine [endoplasmic reticulum membrane] -> L-serine [cytoplasm]
   Genes: GAP1 [YKR039W]

84. myo-inositol transport, cytoplasm-ER membrane
   myo-inositol [cytoplasm] -> myo-inositol [endoplasmic reticulum membrane]

85. myo-inositol transport, cytoplasm-ER membrane (reversible)
   myo-inositol [endoplasmic reticulum membrane] -> myo-inositol [cytoplasm]

86. S-adenosyl-L-methionine transport, cytoplasm-ER membrane
   S-adenosyl-L-methionine [cytoplasm] -> S-adenosyl-L-methionine [endoplasmic reticulum membrane]

87. S-adenosyl-L-methionine transport, cytoplasm-ER membrane (reversible)
   S-adenosyl-L-methionine [endoplasmic reticulum membrane] -> S-adenosyl-L-methionine [cytoplasm]

88. S-adenosyl-L-homocysteine transport, cytoplasm-ER membrane
   S-adenosyl-L-homocysteine [cytoplasm] -> S-adenosyl-L-homocysteine [endoplasmic reticulum membrane]

89. S-adenosyl-L-homocysteine transport, cytoplasm-ER membrane (reversible)
   S-adenosyl-L-homocysteine [endoplasmic reticulum membrane] -> S-adenosyl-L-homocysteine [cytoplasm]

90. episterol transport, cytoplasm-ER membrane
   episterol [cytoplasm] -> episterol [endoplasmic reticulum membrane]

91. episterol transport, cytoplasm-ER membrane (reversible)
   episterol [endoplasmic reticulum membrane] -> episterol [cytoplasm]

92. fecosterol transport, cytoplasm-ER membrane
   fecosterol [cytoplasm] -> fecosterol [endoplasmic reticulum membrane]

93. fecosterol transport, cytoplasm-ER membrane (reversible)
   fecosterol [endoplasmic reticulum membrane] -> fecosterol [cytoplasm]

94. lanosterol transport, cytoplasm-ER membrane
   lanosterol [cytoplasm] -> lanosterol [endoplasmic reticulum membrane]

95. lanosterol transport, cytoplasm-ER membrane (reversible)
   lanosterol [endoplasmic reticulum membrane] -> lanosterol [cytoplasm]

96. ergosterol transport, cytoplasm-ER membrane
   ergosterol [cytoplasm] -> ergosterol [endoplasmic reticulum membrane]

97. ergosterol transport, cytoplasm-ER membrane (reversible)
   ergosterol [endoplasmic reticulum membrane] -> ergosterol [cytoplasm]

98. zymosterol transport, cytoplasm-ER membrane
   zymosterol [cytoplasm] -> zymosterol [endoplasmic reticulum membrane]

99. zymosterol transport, cytoplasm-ER membrane (reversible)
   zymosterol [endoplasmic reticulum membrane] -> zymosterol [cytoplasm]

100. diglyceride (1-16:0, 2-16:1) transport, cytoplasm-ER membrane
   diglyceride (1-16:0, 2-16:1) [cytoplasm] -> diglyceride (1-16:0, 2-16:1) [endoplasmic reticulum membrane]

101. diglyceride (1-16:0, 2-16:1) transport, cytoplasm-ER membrane (reversible)
   diglyceride (1-16:0, 2-16:1) [endoplasmic reticulum membrane] -> diglyceride (1-16:0, 2-16:1) [cytoplasm]

102. diglyceride (1-16:1, 2-16:1) transport, cytoplasm-ER membrane
   diglyceride (1-16:1, 2-16:1) [cytoplasm] -> diglyceride (1-16:1, 2-16:1) [endoplasmic reticulum membrane]

103. diglyceride (1-16:1, 2-16:1) transport, cytoplasm-ER membrane (reversible)
   diglyceride (1-16:1, 2-16:1) [endoplasmic reticulum membrane] -> diglyceride (1-16:1, 2-16:1) [cytoplasm]

104. diglyceride (1-18:0, 2-16:1) transport, cytoplasm-ER membrane
   diglyceride (1-18:0, 2-16:1) [cytoplasm] -> diglyceride (1-18:0, 2-16:1) [endoplasmic reticulum membrane]

105. diglyceride (1-18:0, 2-16:1) transport, cytoplasm-ER membrane (reversible)
   diglyceride (1-18:0, 2-16:1) [endoplasmic reticulum membrane] -> diglyceride (1-18:0, 2-16:1) [cytoplasm]

106. diglyceride (1-18:1, 2-16:1) transport, cytoplasm-ER membrane
   diglyceride (1-18:1, 2-16:1) [cytoplasm] -> diglyceride (1-18:1, 2-16:1) [endoplasmic reticulum membrane]

107. diglyceride (1-18:1, 2-16:1) transport, cytoplasm-ER membrane (reversible)
   diglyceride (1-18:1, 2-16:1) [endoplasmic reticulum membrane] -> diglyceride (1-18:1, 2-16:1) [cytoplasm]

108. diglyceride (1-16:0, 2-18:1) transport, cytoplasm-ER membrane
   diglyceride (1-16:0, 2-18:1) [cytoplasm] -> diglyceride (1-16:0, 2-18:1) [endoplasmic reticulum membrane]

109. diglyceride (1-16:0, 2-18:1) transport, cytoplasm-ER membrane (reversible)
   diglyceride (1-16:0, 2-18:1) [endoplasmic reticulum membrane] -> diglyceride (1-16:0, 2-18:1) [cytoplasm]

110. diglyceride (1-16:1, 2-18:1) transport, cytoplasm-ER membrane
   diglyceride (1-16:1, 2-18:1) [cytoplasm] -> diglyceride (1-16:1, 2-18:1) [endoplasmic reticulum membrane]

111. diglyceride (1-16:1, 2-18:1) transport, cytoplasm-ER membrane (reversible)
   diglyceride (1-16:1, 2-18:1) [endoplasmic reticulum membrane] -> diglyceride (1-16:1, 2-18:1) [cytoplasm]

112. diglyceride (1-18:0, 2-18:1) transport, cytoplasm-ER membrane
   diglyceride (1-18:0, 2-18:1) [cytoplasm] -> diglyceride (1-18:0, 2-18:1) [endoplasmic reticulum membrane]

113. diglyceride (1-18:0, 2-18:1) transport, cytoplasm-ER membrane (reversible)
   diglyceride (1-18:0, 2-18:1) [endoplasmic reticulum membrane] -> diglyceride (1-18:0, 2-18:1) [cytoplasm]

114. diglyceride (1-18:1, 2-18:1) transport, cytoplasm-ER membrane
   diglyceride (1-18:1, 2-18:1) [cytoplasm] -> diglyceride (1-18:1, 2-18:1) [endoplasmic reticulum membrane]

115. diglyceride (1-18:1, 2-18:1) transport, cytoplasm-ER membrane (reversible)
   diglyceride (1-18:1, 2-18:1) [endoplasmic reticulum membrane] -> diglyceride (1-18:1, 2-18:1) [cytoplasm]

116. 1-phosphatidyl-1D-myo-inositol (1-16:0, 2-16:1) transport, cytoplasm-ER membrane
   1-phosphatidyl-1D-myo-inositol (1-16:0, 2-16:1) [cytoplasm] -> 1-phosphatidyl-1D-myo-inositol (1-16:0, 2-16:1) [endoplasmic reticulum membrane]

117. 1-phosphatidyl-1D-myo-inositol (1-16:0, 2-16:1) transport, cytoplasm-ER membrane (reversible)
   1-phosphatidyl-1D-myo-inositol (1-16:0, 2-16:1) [endoplasmic reticulum membrane] -> 1-phosphatidyl-1D-myo-inositol (1-16:0, 2-16:1) [cytoplasm]

118. 1-phosphatidyl-1D-myo-inositol (1-16:1, 2-16:1) transport, cytoplasm-ER membrane
   1-phosphatidyl-1D-myo-inositol (1-16:1, 2-16:1) [cytoplasm] -> 1-phosphatidyl-1D-myo-inositol (1-16:1, 2-16:1) [endoplasmic reticulum membrane]

119. 1-phosphatidyl-1D-myo-inositol (1-16:1, 2-16:1) transport, cytoplasm-ER membrane (reversible)
   1-phosphatidyl-1D-myo-inositol (1-16:1, 2-16:1) [endoplasmic reticulum membrane] -> 1-phosphatidyl-1D-myo-inositol (1-16:1, 2-16:1) [cytoplasm]

120. 1-phosphatidyl-1D-myo-inositol (1-18:0, 2-16:1) transport, cytoplasm-ER membrane
   1-phosphatidyl-1D-myo-inositol (1-18:0, 2-16:1) [cytoplasm] -> 1-phosphatidyl-1D-myo-inositol (1-18:0, 2-16:1) [endoplasmic reticulum membrane]

121. 1-phosphatidyl-1D-myo-inositol (1-18:0, 2-16:1) transport, cytoplasm-ER membrane (reversible)
   1-phosphatidyl-1D-myo-inositol (1-18:0, 2-16:1) [endoplasmic reticulum membrane] -> 1-phosphatidyl-1D-myo-inositol (1-18:0, 2-16:1) [cytoplasm]

122. 1-phosphatidyl-1D-myo-inositol (1-18:1, 2-16:1) transport, cytoplasm-ER membrane
   1-phosphatidyl-1D-myo-inositol (1-18:1, 2-16:1) [cytoplasm] -> 1-phosphatidyl-1D-myo-inositol (1-18:1, 2-16:1) [endoplasmic reticulum membrane]

123. 1-phosphatidyl-1D-myo-inositol (1-18:1, 2-16:1) transport, cytoplasm-ER membrane (reversible)
   1-phosphatidyl-1D-myo-inositol (1-18:1, 2-16:1) [endoplasmic reticulum membrane] -> 1-phosphatidyl-1D-myo-inositol (1-18:1, 2-16:1) [cytoplasm]

124. 1-phosphatidyl-1D-myo-inositol (1-16:0, 2-18:1) transport, cytoplasm-ER membrane
   1-phosphatidyl-1D-myo-inositol (1-16:0, 2-18:1) [cytoplasm] -> 1-phosphatidyl-1D-myo-inositol (1-16:0, 2-18:1) [endoplasmic reticulum membrane]

125. 1-phosphatidyl-1D-myo-inositol (1-16:0, 2-18:1) transport, cytoplasm-ER membrane (reversible)
   1-phosphatidyl-1D-myo-inositol (1-16:0, 2-18:1) [endoplasmic reticulum membrane] -> 1-phosphatidyl-1D-myo-inositol (1-16:0, 2-18:1) [cytoplasm]

126. 1-phosphatidyl-1D-myo-inositol (1-16:1, 2-18:1) transport, cytoplasm-ER membrane
   1-phosphatidyl-1D-myo-inositol (1-16:1, 2-18:1) [cytoplasm] -> 1-phosphatidyl-1D-myo-inositol (1-16:1, 2-18:1) [endoplasmic reticulum membrane]

127. 1-phosphatidyl-1D-myo-inositol (1-16:1, 2-18:1) transport, cytoplasm-ER membrane (reversible)
   1-phosphatidyl-1D-myo-inositol (1-16:1, 2-18:1) [endoplasmic reticulum membrane] -> 1-phosphatidyl-1D-myo-inositol (1-16:1, 2-18:1) [cytoplasm]

128. 1-phosphatidyl-1D-myo-inositol (1-18:0, 2-18:1) transport, cytoplasm-ER membrane
   1-phosphatidyl-1D-myo-inositol (1-18:0, 2-18:1) [cytoplasm] -> 1-phosphatidyl-1D-myo-inositol (1-18:0, 2-18:1) [endoplasmic reticulum membrane]

129. 1-phosphatidyl-1D-myo-inositol (1-18:0, 2-18:1) transport, cytoplasm-ER membrane (reversible)
   1-phosphatidyl-1D-myo-inositol (1-18:0, 2-18:1) [endoplasmic reticulum membrane] -> 1-phosphatidyl-1D-myo-inositol (1-18:0, 2-18:1) [cytoplasm]

130. 1-phosphatidyl-1D-myo-inositol (1-18:1, 2-18:1) transport, cytoplasm-ER membrane
   1-phosphatidyl-1D-myo-inositol (1-18:1, 2-18:1) [cytoplasm] -> 1-phosphatidyl-1D-myo-inositol (1-18:1, 2-18:1) [endoplasmic reticulum membrane]

131. 1-phosphatidyl-1D-myo-inositol (1-18:1, 2-18:1) transport, cytoplasm-ER membrane (reversible)
   1-phosphatidyl-1D-myo-inositol (1-18:1, 2-18:1) [endoplasmic reticulum membrane] -> 1-phosphatidyl-1D-myo-inositol (1-18:1, 2-18:1) [cytoplasm]

132. sn-glycero-3-phosphocholine transport, ER membrane-cytoplasm
   sn-glycero-3-phosphocholine [endoplasmic reticulum membrane] -> sn-glycero-3-phosphocholine [cytoplasm]

133. sn-glycero-3-phosphocholine transport, ER membrane-cytoplasm (reversible)
   sn-glycero-3-phosphocholine [cytoplasm] -> sn-glycero-3-phosphocholine [endoplasmic reticulum membrane]

134. ergosterol ester transport, ER membrane-cytoplasm
   ergosterol ester backbone [endoplasmic reticulum membrane] -> ergosterol ester backbone [cytoplasm]
   Note: pseudo-reaction part of the SLIMEr formalism (PR #112); units in mg/gDWh

135. ergosterol ester transport, ER membrane-cytoplasm (reversible)
   ergosterol ester backbone [cytoplasm] -> ergosterol ester backbone [endoplasmic reticulum membrane]
   Note: pseudo-reaction part of the SLIMEr formalism (PR #112); units in mg/gDWh

136. phosphatidyl-L-serine transport, ER membrane-cytoplasm
   phosphatidyl-L-serine backbone [endoplasmic reticulum membrane] -> phosphatidyl-L-serine backbone [cytoplasm]
   Note: pseudo-reaction part of the SLIMEr formalism (PR #112); units in mg/gDWh

137. phosphatidyl-L-serine transport, ER membrane-cytoplasm (reversible)
   phosphatidyl-L-serine backbone [cytoplasm] -> phosphatidyl-L-serine backbone [endoplasmic reticulum membrane]
   Note: pseudo-reaction part of the SLIMEr formalism (PR #112); units in mg/gDWh

138. phosphatidylcholine transport, ER membrane-cytoplasm
   phosphatidylcholine backbone [endoplasmic reticulum membrane] -> phosphatidylcholine backbone [cytoplasm]
   Note: pseudo-reaction part of the SLIMEr formalism (PR #112); units in mg/gDWh

139. phosphatidylcholine transport, ER membrane-cytoplasm (reversible)
   phosphatidylcholine backbone [cytoplasm] -> phosphatidylcholine backbone [endoplasmic reticulum membrane]
   Note: pseudo-reaction part of the SLIMEr formalism (PR #112); units in mg/gDWh

140. phosphatidylethanolamine transport, ER membrane-cytoplasm
   phosphatidylethanolamine backbone [endoplasmic reticulum membrane] -> phosphatidylethanolamine backbone [cytoplasm]
   Note: pseudo-reaction part of the SLIMEr formalism (PR #112); units in mg/gDWh

141. phosphatidylethanolamine transport, ER membrane-cytoplasm (reversible)
   phosphatidylethanolamine backbone [cytoplasm] -> phosphatidylethanolamine backbone [endoplasmic reticulum membrane]
   Note: pseudo-reaction part of the SLIMEr formalism (PR #112); units in mg/gDWh

142. triglyceride transport, ER membrane-cytoplasm
   triglyceride backbone [endoplasmic reticulum membrane] -> triglyceride backbone [cytoplasm]
   Note: pseudo-reaction part of the SLIMEr formalism (PR #112); units in mg/gDWh

143. triglyceride transport, ER membrane-cytoplasm (reversible)
   triglyceride backbone [cytoplasm] -> triglyceride backbone [endoplasmic reticulum membrane]
   Note: pseudo-reaction part of the SLIMEr formalism (PR #112); units in mg/gDWh

Genes: AQY2, AQY1, GAP1